One subsystem of Stanieria-Cyanosphaera (paromita98/RECONSTRUCTION-OF-GENOME-SCALE-METABOLIC-MODEL), a genome-scale metabolic model of Stanieria cyanosphaera: 17 reactions and 3 genes.

1. Ethanol:NAD+ oxidoreductase, EC 1.1.1.1
   NAD + Ethanol ⇌ H+ + NADH + Acetaldehyde  (cytosol)
   Genes: NC_019748_1_3754520_3757081 or NC_019748_1_3991164_3990058

2. Glycerol:NAD+ oxidoreductase, EC 1.1.1.1
   NAD + Glycerol ⇌ H+ + NADH + D-Glyceraldehyde  (cytosol)
   Genes: NC_019748_1_3754520_3757081 or NC_019748_1_3991164_3990058 or NC_019748_1_95174_94347

3. Retinol:NAD+ oxidoreductase, EC 1.1.1.1
   NAD + Retinol ⇌ H+ + NADH + Retinal  (cytosol)
   Genes: NC_019748_1_3754520_3757081 or NC_019748_1_3991164_3990058

4. Propane-1,3-diol:NAD+ 1-oxidoreductase, EC 1.1.1.1
   H+ + NADH + Propanal ⇌ NAD + Optal  (cytosol)
   Genes: NC_019748_1_3754520_3757081 or NC_019748_1_3991164_3990058

5. Phenylethylalcohol:NAD+ oxidoreductase, EC 1.1.1.1
   NAD + 2-phenylethanol ⇌ H+ + NADH + alpha-Tolualdehyde  (cytosol)
   Genes: NC_019748_1_3754520_3757081 or NC_019748_1_3991164_3990058

6. 4-Hydroxyphenylethanol:NAD+ oxidoreductase, EC 1.1.1.1
   NAD + Tyrosol ⇌ H+ + NADH + 4-Hydroxyphenylacetaldehyde  (cytosol)
   Genes: NC_019748_1_3754520_3757081 or NC_019748_1_3991164_3990058

7. rxn03282, EC 1.1.1.1
   NAD + 5beta-Cholestane-3alpha,7alpha,26-triol ⇌ H+ + NADH + 3alpha,7alpha-Dihydroxy-5beta-cholestan-26-al  (cytosol)
   Genes: NC_019748_1_3754520_3757081 or NC_019748_1_3991164_3990058

8. 3,4-Dihydroxyphenylethyleneglycol:NAD+ oxidoreductase, EC 1.1.1.1
   NAD + 3,4-Dihydroxyphenylethyleneglycol ⇌ H+ + NADH + 3,4-Dihydroxymandelaldehyde  (cytosol)
   Genes: NC_019748_1_3754520_3757081 or NC_019748_1_3991164_3990058

9. 3-Methylbutanol:NAD(P) oxidoreductase, EC 1.1.1.1
   NAD + Isoamyl alcohol ⇌ H+ + NADH + 3-Methylbutanal  (cytosol)
   Genes: NC_019748_1_3754520_3757081 or NC_019748_1_3991164_3990058

10. 1-hydroxymethylnaphthalene:NAD+ oxidoreductase, EC 1.1.1.1
   NAD + 1-Naphthalenemethanol ⇌ H+ + NADH + 1-Naphthaldehyde  (cytosol)
   Genes: NC_019748_1_3754520_3757081 or NC_019748_1_3991164_3990058

11. (2-naphthyl)methanol:NAD+ oxidoreductase, EC 1.1.1.1
   NAD + (2-Naphthyl)methanol ⇌ H+ + NADH + 2-Naphthaldehyde  (cytosol)
   Genes: NC_019748_1_3754520_3757081 or NC_019748_1_3991164_3990058

12. Trichloroethanol:NAD+ oxidoreductase, EC 1.1.1.1
   H+ + NADH + Chloral hydrate → H2O + NAD + Trichloroethanol  (cytosol)
   Genes: NC_019748_1_3754520_3757081 or NC_019748_1_3991164_3990058

13. alcophosphamide:NAD+ oxidoreductase, EC 1.1.1.1
   H+ + NADH + Aldophosphamide ⇌ NAD + Alcophosphamide  (cytosol)
   Genes: NC_019748_1_3754520_3757081 or NC_019748_1_3991164_3990058

14. 2-phenyl-1,3-propanediol monocarbamate:NAD+ oxidoreductase, EC 1.1.1.1
   NAD + 2-Phenyl-1,3-propanediol monocarbamate ⇌ H+ + NADH + 3-Carbamoyl-2-phenylpropionaldehyde  (cytosol)
   Genes: NC_019748_1_3754520_3757081 or NC_019748_1_3991164_3990058

15. 4-hydroxy-5-phenyltetrahydro-1,3-oxazin-2-one:NAD+ oxidoreductase, EC 1.1.1.1
   NAD + 4-Hydroxy-5-phenyltetrahydro-1,3-oxazin-2-one ⇌ H+ + NADH + 5-Phenyl-1,3-oxazinane-2,4-dione  (cytosol)
   Genes: NC_019748_1_3754520_3757081 or NC_019748_1_3991164_3990058

16. trans-3-Chloro-2-propene-1-ol:NAD+ oxidoreductase, EC 1.1.1.1
   NAD + trans-3-Chloro-2-propene-1-ol ⇌ H+ + NADH + 3-Chloroallyl aldehyde  (cytosol)
   Genes: NC_019748_1_3754520_3757081 or NC_019748_1_3991164_3990058

17. cis-3-Chloro-2-propene-1-ol:NAD+ oxidoreductase, EC 1.1.1.1
   NAD + cis-3-Chloro-2-propene-1-ol ⇌ H+ + NADH + cis-3-Chloroallyl aldehyde  (cytosol)
   Genes: NC_019748_1_3754520_3757081 or NC_019748_1_3991164_3990058

Subsystem: acetaldehyde biosynthesis I